One subsystem of BiGGr 1134782_3, a genome-scale metabolic model of Escherichia coli O104:H4 str. 2009EL-2050 (genome 1134782.3): 145 reactions and 133 genes.
The model file names no subsystems; reactions are grouped by the subsystem or pathway that their identifiers have in BiGG, VMH, KEGG or MetaCyc, so a group may be only a fragment of its pathway.

reaction | equation | compartment | EC | gene rule | PMID
3,4-Dihydroxy-2-butanone-4-phosphate synthase | D-ribulose 5-phosphate(2-) → (2S)-2-hydroxy-3-oxobutyl phosphate(2-) + formate + hydron | cytosol | 4.1.99.12 | DHOJBIPI_00753 | -
5-amino-6-(5-phosphoribosylamino)uracil reductase | 5-amino-6-(5-phospho-D-ribosylamino)uracil(2-) + hydron + NADPH(4-) → 5-amino-6-(5-phosphoribitylamino)uracil(2-) + NADP(3-) | cytosol | 1.1.1.193 | DHOJBIPI_03886 | -
pyrimidine phosphatase | 5-amino-6-(5-phosphoribitylamino)uracil(2-) + water → 5-amino-6-(D-ribitylamino)uracil + hydrogenphosphate | cytosol | 3.1.3.-, 3.1.3.104 | DHOJBIPI_03415 or DHOJBIPI_04960 | -
glutathione oxidoreductase | glutathione disulfide(2-) + hydron + NADPH(4-) ⇌ 2 glutathionate(1-) + NADP(3-) | cytosol | 1.8.1.7 | DHOJBIPI_00281 | -
formaldehyde glutathione ligase (spontaneous) | formaldehyde + glutathionate(1-) ⇌ S-(hydroxymethyl)glutathione(1-) | cytosol | 4.4.1.22 | none (spontaneous) | -
formaldehyde dehydrogenase | S-(hydroxymethyl)glutathione(1-) + NAD(1-) ⇌ S-formylglutathionate(1-) + hydron + NADH(2-) | cytosol | 1.1.1, 1.1.1.284 | DHOJBIPI_03937 | -
S-Formylglutathione hydralase | S-formylglutathionate(1-) + water → formate + glutathionate(1-) + hydron | cytosol | 3.1.2.12 | DHOJBIPI_01728 or DHOJBIPI_03938 | -
coproporphyrinogen oxidase (O2 required) | coproporphyrinogen III(4-) + 2 hydron + dioxygen → 2 carbon dioxide + 2 water + protoporphyrinogen(2-) | cytosol | 1.3.3.3 | DHOJBIPI_01453 | -
protoporphyrinogen oxidase (aerobic) | 1.5 dioxygen + protoporphyrinogen(2-) → 3 water + protoporphyrinate | cytosol | 1.3.3.4 | DHOJBIPI_04923 | -
Ferrochelatase | iron(2+) + protoporphyrinate → 2 hydron + ferroheme b(2-) | cytosol | 4.99.1.1 | DHOJBIPI_03823 or DHOJBIPI_01458 or DHOJBIPI_03167 | -
uroporphyrinogen decarboxylase (uroporphyrinogen III) | 4 hydron + uroporphyrinogen III(8-) → 4 carbon dioxide + coproporphyrinogen III(4-) | cytosol | 4.1.1.37 | DHOJBIPI_04766 | -
Oxygen Independent coproporphyrinogen-III oxidase | 2 (S)-S-adenosyl-L-methionine + coproporphyrinogen III(4-) → 2 carbon dioxide + 2 5'-deoxyadenosine + 2 L-methionine + protoporphyrinogen(2-) | cytosol | 1.3.98.3, 1.3.99.22 | DHOJBIPI_04906 | -
5'-deoxyadenosine nuclosidase | 5'-deoxyadenosine + water → 5-deoxy-D-ribose + adenine | cytosol | - | DHOJBIPI_04140 | -
protoporphyrinogen oxidase (anaerobic) | 3 fumarate(2-) + protoporphyrinogen(2-) → protoporphyrinate + 3 succinate(2-) | cytosol | 1.3.3.4 | DHOJBIPI_04923 | -
thiamine-phosphate diphosphorylase | 4-amino-2-methyl-5-diphosphonatooxymethylpyrimidine(3-) + 4-methyl-5-(2-phosphonatooxyethyl)thiazole(2-) + hydron → diphosphate(3-) + thiamine(1+) monophosphate(2-) | cytosol | 2.5.1.3 | DHOJBIPI_04770 | -
(L-seryl)adenylate synthase | ATP(4-) + hydron + L-serine ⇌ diphosphate(3-) + L-seryl-AMP | cytosol | - | DHOJBIPI_03733 | -
enterochelin synthase | 3 2,3-dihydroxybenzoyl 5'-adenylate(1-) + 3 L-seryl-AMP → 6 adenosine 5'-monophosphate(2-) + enterobactin + 9 hydron | cytosol | - | DHOJBIPI_03737 | -
phosphopantothenoylcysteine decarboxylase | N-[(R)-4-phosphonatopantothenoyl]-L-cysteinate(3-) + hydron → carbon dioxide + D-pantetheine 4'-phosphate(2-) | cytosol | 4.1.1.36 | DHOJBIPI_00128 | -
pantetheine-phosphate adenylyltransferase | ATP(4-) + hydron + D-pantetheine 4'-phosphate(2-) → 3'-dephospho-CoA(2-) + diphosphate(3-) | cytosol | 2.7.7.3 | DHOJBIPI_00133 | -
dephospho-CoA kinase | ATP(4-) + 3'-dephospho-CoA(2-) → ADP(3-) + coenzyme A(4-) + hydron | cytosol | 2.7.1.24 | DHOJBIPI_04195 | -
ThDP adenylyl transferase | ADP(3-) + hydron + thiamine(1+) diphosphate(3-) → adenosine thiamine triphosphate(2-) + hydrogenphosphate | cytosol | 2.7.7 | - | -
o-succinylbenzoate-CoA ligase | ATP(4-) + coenzyme A(4-) + 2-succinatobenzoate → adenosine 5'-monophosphate(2-) + diphosphate(3-) + 4-(2-carboxyphenyl)-4-oxobutanoyl-CoA(5-) | cytosol | 6.2.1.26 | DHOJBIPI_01630 | -
1,4-dihydroxy-2-napthoyl-CoA synthase | hydron + 4-(2-carboxyphenyl)-4-oxobutanoyl-CoA(5-) → 1,4-dihydroxy-2-naphthoyl-CoA(4-) + water | cytosol | - | DHOJBIPI_01628 | -
1,4-dihydroxy-2-napthoyl-CoA thioesterase | 1,4-dihydroxy-2-naphthoyl-CoA(4-) + water → coenzyme A(4-) + 1,4-dihydroxy-2-naphthoate + hydron | cytosol | - | DHOJBIPI_02350 | -
1,4-dihydroxy-2-naphthoate octaprenyltransferase | 1,4-dihydroxy-2-naphthoate + hydron + all-trans-octaprenyl diphosphate(3-) → 2-demethylmenaquinol-8 + carbon dioxide + diphosphate(3-) | cytosol | 2.5.1.74 | DHOJBIPI_04839 | -
S-adenosylmethione:2-demthylmenaquinole methyltransferase (menaquinone 8) | 2-demethylmenaquinol-8 + (S)-S-adenosyl-L-methionine → S-adenosyl-L-homocysteine zwitterion + hydron + menaquinol-8 | cytosol | 2.1.1.163 | DHOJBIPI_04938 | -
nicotinamide-nucleotide adenylyltransferase | ATP(4-) + hydron + NMN(-) → NAD(1-) + diphosphate(3-) | cytosol | 2.7.7.1, 2.7.7.18 | DHOJBIPI_04304 or DHOJBIPI_03680 | -
NAD kinase | ATP(4-) + NAD(1-) → ADP(3-) + hydron + NADP(3-) | cytosol | 2.7.1.23 | DHOJBIPI_01280 | -
2,3-dihydro-2,3-dihydroxybenzoate dehydrogenase | 2,3-dihydroxy-2,3-dihydrobenzoate + NAD(1-) ⇌ 2,3-dihydroxybenzoate + hydron + NADH(2-) | cytosol | 1.3.1.28 | DHOJBIPI_03723 | -
2,3-dihydroxybenzoate adenylate synthase | 2,3-dihydroxybenzoate + ATP(4-) + hydron → 2,3-dihydroxybenzoyl 5'-adenylate(1-) + diphosphate(3-) | cytosol | 2.7.7.58 | DHOJBIPI_03725 | -
1-deoxy-D-xylulose 5-phosphate synthase | glyceraldehyde 3-phosphate(2-) + hydron + pyruvate → carbon dioxide + 1-deoxy-D-xylulose 5-phosphate(2-) | cytosol | 2.2.1.7 | DHOJBIPI_03880 | -
1-deoxy-D-xylulose reductoisomerase | 1-deoxy-D-xylulose 5-phosphate(2-) + hydron + NADPH(4-) → 2-C-methyl-D-erythritol 4-phosphate(2-) + NADP(3-) | cytosol | 1.1.1.267 | DHOJBIPI_04128 | -
2-C-methyl-D-erythritol 4-phosphate cytidylyltransferase | 2-C-methyl-D-erythritol 4-phosphate(2-) + CTP(4-) + hydron → 4-CDP-2-C-methyl-D-erythritol(2-) + diphosphate(3-) | cytosol | 2.7.7.60 | DHOJBIPI_01160 | -
4-(cytidine 5'-diphospho)-2-C-methyl-D-erythritol kinase | 4-CDP-2-C-methyl-D-erythritol(2-) + ATP(4-) → 4-CDP-2-C-methyl-D-erythritol 2-phosphate(4-) + ADP(3-) + hydron | cytosol | 2.7.1.148 | DHOJBIPI_02913 | -
2-C-methyl-D-erythritol 2,4-cyclodiphosphate synthase | 4-CDP-2-C-methyl-D-erythritol 2-phosphate(4-) → 2-C-methyl-D-erythritol 2,4-cyclic diphosphate(2-) + cytidine 5'-monophosphate(2-) | cytosol | 4.6.1.12 | DHOJBIPI_01161 | -
nicotinate-nucleotide diphosphorylase (carboxylating) | 2 hydron + 5-O-phosphonato-alpha-D-ribofuranosyl diphosphate(5-) + quinolinate(2-) → carbon dioxide + nicotinate D-ribonucleotide(2-) + diphosphate(3-) | cytosol | 2.4.2.19 | DHOJBIPI_04190 | -
Nicotinate-nucleotide dimethylbenzimidazole phosphoribosyltransferase | 5,6-dimethylbenzimidazole + nicotinate D-ribonucleotide(2-) → alpha-ribazole 5'-phosphate(2-) + hydron + nicotinate | cytosol | 2.4.2.21 | DHOJBIPI_01909 | -
alpha-ribazole 5-phosphate phosphatase | alpha-ribazole 5'-phosphate(2-) + water → hydrogenphosphate + alpha-ribazole | cytosol | 3.1.3.73 | DHOJBIPI_03681 | -
Adenosylcobalamin 5'-phosphate synthase | adenosylcobinamide guanosyl diphosphate(1-) + alpha-ribazole → cobamamide + guanosine 5'-monophosphate(2-) + hydron | cytosol | 2.7.8.26 | DHOJBIPI_01908 | -
cob(I)alamin adenosyltransferase | ATP(4-) + cob(I)alamin(1-) + hydron ⇌ cobamamide + triphosphate(4-) | cytosol | 2.5.1.17 | DHOJBIPI_02789 | -
Cobinamide adenyltransferase | ATP(4-) + cobinamide + hydron ⇌ adenosylcobinamide + triphosphate(4-) | cytosol | 2.5.1.17 | DHOJBIPI_02789 | -
Adenosyl cobinamide kinase | adenosylcobinamide + ATP(4-) → adenosylcobinamide phosphate(1-) + ADP(3-) + hydron | cytosol | 2.7.1.156 | DHOJBIPI_01907 | -
Adenosyl cobinamide phosphate guanyltransferase | adenosylcobinamide phosphate(1-) + GTP(4-) + hydron → adenosylcobinamide guanosyl diphosphate(1-) + diphosphate(3-) | cytosol | 2.7.7.62 | DHOJBIPI_01907 | -
Octaprenyl-hydroxybenzoate decarboxylase | 4-hydroxy-3-octaprenylbenzoate + hydron → 2-octaprenylphenol + carbon dioxide | cytosol | 4.1.1.98 | DHOJBIPI_01168 and DHOJBIPI_01582 | -
2-Octaprenylphenol hydroxylase (anaerobic) | 2-octaprenylphenol + 2 ATP(4-) + 3 water + NAD(1-) → 3-(all-trans-octaprenyl)benzene-1,2-diol + 2 ADP(3-) + 3 hydron + NADH(2-) + 2 hydrogenphosphate | cytosol | - | - | -
2-octaprenyl-6-hydroxyphenol methylase | 3-(all-trans-octaprenyl)benzene-1,2-diol + (S)-S-adenosyl-L-methionine → 2-methoxy-6-(all-trans-octaprenyl)phenol + S-adenosyl-L-homocysteine zwitterion + hydron | cytosol | 2.1.1.222 | DHOJBIPI_01657 | -
2-octaprenyl-6-methoxyphenol hydroxylase (NADPH) | 2-methoxy-6-(all-trans-octaprenyl)phenol + hydron + NADPH(4-) + dioxygen → 6-methoxy-2-octaprenylhydroquinone + water + NADP(3-) | cytosol | - | DHOJBIPI_00984 | -
2-Octaprenyl-6-methoxy-benzoquinol methylase | 6-methoxy-2-octaprenylhydroquinone + (S)-S-adenosyl-L-methionine → 5-methoxy-2-methyl-3-octaprenylhydroquinone + S-adenosyl-L-homocysteine zwitterion + hydron | cytosol | 2.1.1.201 | DHOJBIPI_04938 | -
2-Octaprenyl-3-methyl-6-methoxy-1,4-benzoquinol hydroxylase (anaerobic) | 5-methoxy-2-methyl-3-octaprenylhydroquinone + 2 ATP(4-) + 3 water + NAD(1-) → 3-demethylubiquinol-8 + 2 ADP(3-) + 3 hydron + NADH(2-) + 2 hydrogenphosphate | cytosol | - | - | -
3-Dimethylubiquinonol 3-methyltransferase | 3-demethylubiquinol-8 + (S)-S-adenosyl-L-methionine → S-adenosyl-L-homocysteine zwitterion + hydron + ubiquinol-8 | cytosol | 2.1.1.64 | DHOJBIPI_01657 | -
1-hydroxy-2-methyl-2-(E)-butenyl 4-diphosphate reductase (dmpp) | (2E)-4-hydroxy-3-methylbut-2-enyl diphosphate(3-) + hydron + NADH(2-) → prenyl diphosphate(3-) + water + NAD(1-) | cytosol | 1.17.1.2 | DHOJBIPI_04266 | -
dimethylallyltranstransferase | prenyl diphosphate(3-) + isopentenyl diphosphate(3-) → geranyl diphosphate(3-) + diphosphate(3-) | cytosol | 2.5.1.1 | DHOJBIPI_03879 | -
geranyltranstransferase | geranyl diphosphate(3-) + isopentenyl diphosphate(3-) → 2-trans,6-trans-farnesyl diphosphate(3-) + diphosphate(3-) | cytosol | 2.5.1.10 | DHOJBIPI_03879 | -
Undecaprenyl diphosphate synthase | 2-trans,6-trans-farnesyl diphosphate(3-) + 8 isopentenyl diphosphate(3-) → 8 diphosphate(3-) + ditrans,polycis-undecaprenyl diphosphate(3-) | cytosol | 2.5.1, 2.5.1.31, 2.5.1. | DHOJBIPI_04127 | -
Octaprenyl pyrophosphate synthase | 2-trans,6-trans-farnesyl diphosphate(3-) + 5 isopentenyl diphosphate(3-) → all-trans-octaprenyl diphosphate(3-) + 5 diphosphate(3-) | cytosol | 2.5.1.90 | DHOJBIPI_00607 | -
Hydroxybenzoate octaprenyltransferase | 4-hydroxybenzoate + all-trans-octaprenyl diphosphate(3-) → 4-hydroxy-3-octaprenylbenzoate + diphosphate(3-) | cytosol | 2.5.1.39 | DHOJBIPI_04717 | -
isopentenyl-diphosphate D-isomerase | isopentenyl diphosphate(3-) ⇌ prenyl diphosphate(3-) | cytosol | 5.3.3.2 | DHOJBIPI_01002 | -
NAD nucleosidase | water + NAD(1-) → ADP-D-ribose(2-) + hydron + nicotinamide | cytosol | 3.2.2.5, 3.2.2.6, 3.5.1.- | - | -
1-hydroxy-2-methyl-2-(E)-butenyl 4-diphosphate reductase (ipdp) | (2E)-4-hydroxy-3-methylbut-2-enyl diphosphate(3-) + hydron + NADH(2-) → water + isopentenyl diphosphate(3-) + NAD(1-) | cytosol | 1.17.1.2 | DHOJBIPI_04266 | -
Pyridoxine 5'-phosphate synthase | 1-deoxy-D-xylulose 5-phosphate(2-) + NAD(1-) + 4-(phosphonatooxy)-L-threonine(2-) → carbon dioxide + 2 water + hydron + NADH(2-) + pyridoxine 5'-phosphate(2-) + hydrogenphosphate | cytosol | - | DHOJBIPI_01328 and DHOJBIPI_04242 | -
diaminohydroxyphosphoribosylaminopryrimidine deaminase (25drapp) | 2,5-diamino-6-(1-D-ribosylamino)pyrimidin-4(3H)-one 5'-phosphate(2-) + water + hydron → 5-amino-6-(5-phospho-D-ribosylamino)uracil(2-) + ammonium | cytosol | 3.5.4.26 | DHOJBIPI_03886 | -
aspartate 1-decarboxylase | L-aspartate(1-) + hydron → beta-alanine + carbon dioxide | cytosol | 4.1.1.11, 4.1.1.15 | DHOJBIPI_04168 | -
pantothenate synthase | beta-alanine + ATP(4-) + (R)-pantoate → adenosine 5'-monophosphate(2-) + hydron + (R)-pantothenate + diphosphate(3-) | cytosol | 6.3.2.1 | DHOJBIPI_04166 | -
Biotin sulfoxide reductase | biotinate sulfoxide(1-) + hydron + NADPH(4-) → biotinate + water + NADP(3-) | cytosol | 1.-.-.- | DHOJBIPI_00218 | -
NADP phosphatase | water + NADP(3-) → NAD(1-) + hydrogenphosphate | cytosol | 3.1.3.-, 3.1.3.1, 3.1.3.2 | - | -
Erythrose 4-phosphate dehydrogenase | D-erythrose 4-phosphate(2-) + water + NAD(1-) ⇌ 4-O-phosphonato-D-erythronate(3-) + 2 hydron + NADH(2-) | cytosol | 1.2.1.72 | DHOJBIPI_00965 or DHOJBIPI_02205 or DHOJBIPI_02672 | -
Erythronate 4-phosphate (4per) dehydrogenase | 4-O-phosphonato-D-erythronate(3-) + NAD(1-) ⇌ hydron + NADH(2-) + (R)-3-hydroxy-2-oxo-4-(phosphonatoooxy)butanoate | cytosol | 1.1.1.290 | DHOJBIPI_01573 | -
Biotin sulfoxide reductase | biotinate sulfoxide(1-) + hydron + NADH(2-) → biotinate + water + NAD(1-) | cytosol | - | DHOJBIPI_00218 | -
pyridoxine 5'-phosphate oxidase (anaerboic | NAD(1-) + pyridoxine 5'-phosphate(2-) → hydron + NADH(2-) + pyridoxal 5'-phosphate(2-) | cytosol | - | - | -
flavin reductase | hydron + NADPH(4-) + riboflavin → NADP(3-) + 1,5-dihydroriboflavin | cytosol | 1.5.1.30, 1.5.1.41 | DHOJBIPI_04929 or (DHOJBIPI_01140 and DHOJBIPI_01141) | -
dihydrofolate reductase | dihydrofolate(2-) + hydron + NADPH(4-) ⇌ NADP(3-) + (6S)-5,6,7,8-tetrahydrofolate(2-) | cytosol | 1.5.1.3 | DHOJBIPI_02432 or DHOJBIPI_04246 | -
2-dehydropantoate 2-reductase | 2-dehydropantoate + hydron + NADPH(4-) → NADP(3-) + (R)-pantoate | cytosol | 1.1.1.169 | DHOJBIPI_03875 or DHOJBIPI_05001 | -
flavin reductase (NAD) | hydron + NADH(2-) + riboflavin → NAD(1-) + 1,5-dihydroriboflavin | cytosol | 1.5.1.36, 1.5.1.41 | DHOJBIPI_04929 | -
7-cyano-7-deazaguanine reductase | 3 hydron + 2 NADPH(4-) + 7-cyano-7-deazaguanine → 2 NADP(3-) + 7-ammoniomethyl-7-deazaguanine | cytosol | 1.7.1.13 | DHOJBIPI_04542 | -
7-deaza-7-carboxyguanine synthase | 5,6,7,8-tetrahydropterin-6-carboxylate + hydron → 7-carboxylato-7-deazaguanine + ammonium | cytosol | 4.3.99.3 | - | -
7-cyano-7-carbaguanine synthase | ATP(4-) + 7-carboxylato-7-deazaguanine + ammonium → ADP(3-) + water + hydron + hydrogenphosphate + 7-cyano-7-deazaguanine | cytosol | 6.3.4.20 | DHOJBIPI_03853 | -
Dihydromonapterin reductase | 7,8-dihydromonapterin + hydron + NADPH(4-) → NADP(3-) + tetrahydromonapterin | cytosol | - | DHOJBIPI_02432 | -
2-succinyl-5-enolpyruvyl-6-hydroxy-3-cyclohexene-1-carboxylate synthase | 2-oxoglutarate(2-) + hydron + isochorismate(2-) → (1R,2S,5S,6S)-2-(3-carboxylatopropanoyl)-5-[(1-carboxylatovinyl)oxy]-6-hydroxycyclohex-3-ene-1-carboxylate + carbon dioxide | cytosol | 2.2.1.9 | DHOJBIPI_01626 | -
2-succinyl-6-hydroxy-2,4-cyclohexadiene 1-carboxylate synthase | (1R,2S,5S,6S)-2-(3-carboxylatopropanoyl)-5-[(1-carboxylatovinyl)oxy]-6-hydroxycyclohex-3-ene-1-carboxylate → (1R,6R)-2-(3-carboxylatopropanoyl)-6-hydroxycyclohexa-2,4-diene-1-carboxylate + pyruvate | cytosol | 4.2.99.20 | DHOJBIPI_01627 | -
O-succinylbenzoate-CoA synthase | (1R,6R)-2-(3-carboxylatopropanoyl)-6-hydroxycyclohexa-2,4-diene-1-carboxylate → water + 2-succinatobenzoate | cytosol | 4.2.1.113 | DHOJBIPI_01629 | -
2-Octaprenyl-3-methyl-6-methoxy-1,4-benzoquinol hydroxylase (NADPHl) | 5-methoxy-2-methyl-3-octaprenylhydroquinone + hydron + NADPH(4-) + dioxygen → 3-demethylubiquinol-8 + water + NADP(3-) | cytosol | - | DHOJBIPI_03656 | -
2-Octaprenylphenol hydroxylase (NADPH) | 2-octaprenylphenol + hydron + NADPH(4-) + dioxygen → 3-(all-trans-octaprenyl)benzene-1,2-diol + water + NADP(3-) | cytosol | - | DHOJBIPI_00985 | -
alanine transaminase | L-alanine + pyridoxal 5'-phosphate(2-) → pyridoxamine 5'-phosphate(1-) + pyruvate | cytosol | - | DHOJBIPI_03389 or DHOJBIPI_01341 | -
pyridoxamine 5'-phosphate oxidase | water + dioxygen + pyridoxamine 5'-phosphate(1-) → hydrogen peroxide + ammonium + pyridoxal 5'-phosphate(2-) | cytosol | 1.4.3.5 | DHOJBIPI_02399 | -
D-alanine transaminase | D-alanine + pyridoxal 5'-phosphate(2-) → pyridoxamine 5'-phosphate(1-) + pyruvate | cytosol | - | DHOJBIPI_01341 or DHOJBIPI_03389 | -
hypothetical enyme | water + pyridoxamine 5'-phosphate(1-) → hydrogenphosphate + pyridoxaminium(1+) | cytosol | 3.1.3.74 | - | -
Pyridoxal 5-phosphate phosphatase | water + pyridoxal 5'-phosphate(2-) → hydrogenphosphate + pyridoxal | cytosol | 3.1.3.74 | DHOJBIPI_03851 or DHOJBIPI_04945 or DHOJBIPI_03556 or DHOJBIPI_03647 | -
O-Phospho-4-hydroxy-L-threonine:2-oxoglutarate aminotransferase | L-glutamate(1-) + (R)-3-hydroxy-2-oxo-4-(phosphonatoooxy)butanoate ⇌ 2-oxoglutarate(2-) + 4-(phosphonatooxy)-L-threonine(2-) | cytosol | 2.6.1.52 | DHOJBIPI_03352 | -
pantothenate kinase | ATP(4-) + (R)-pantothenate → (R)-4'-phosphonatopantothenate(3-) + ADP(3-) + hydron | cytosol | 2.7.1.33 | DHOJBIPI_04789 | -
Pyridoxine 5-phosphate phosphatase | water + pyridoxine 5'-phosphate(2-) → hydrogenphosphate + pyridoxine | cytosol | 3.1.3.74 | DHOJBIPI_03556 | -
pyridoxine kinase | ATP(4-) + pyridoxine → ADP(3-) + hydron + pyridoxine 5'-phosphate(2-) | cytosol | 2.7.1.35 | DHOJBIPI_01470 | -
pyridoxine 5'-phosphate oxidase | dioxygen + pyridoxine 5'-phosphate(2-) → hydrogen peroxide + pyridoxal 5'-phosphate(2-) | cytosol | 1.4.3.5 | DHOJBIPI_02399 | -
nicotinamidase | water + nicotinamide → nicotinate + ammonium | cytosol | 3.5.1.19 | DHOJBIPI_02216 | -
nicotinic acid mononucleotide pyrophosphorylase | ATP(4-) + water + nicotinate + 5-O-phosphonato-alpha-D-ribofuranosyl diphosphate(5-) → ADP(3-) + nicotinate D-ribonucleotide(2-) + hydrogenphosphate + diphosphate(3-) | cytosol | 6.3.4.21 | DHOJBIPI_03327 | -
thiazole phosphate synthesis | ATP(4-) + L-cysteine zwitterion + 1-deoxy-D-xylulose 5-phosphate(2-) + L-tyrosine → p-hydroxybenzyl alcohol + 4-methyl-5-(2-phosphonatooxyethyl)thiazole(2-) + L-alanine + adenosine 5'-monophosphate(2-) + carbon dioxide + water + hydron + diphosphate(3-) | cytosol | - | DHOJBIPI_00691 | -
triphosphoribosyl-dephospho-CoA synthase | ATP(4-) + 3'-dephospho-CoA(2-) → 2'-(5-triphosphoribosyl)-3'-dephospho-CoA(6-) + adenine | cytosol | 2.4.2.52 | DHOJBIPI_03705 | -
thiamine-phosphate kinase | ATP(4-) + thiamine(1+) monophosphate(2-) → ADP(3-) + thiamine(1+) diphosphate(3-) | cytosol | 2.7.4.16 | DHOJBIPI_03883 | -
thiamin pyrophosphatase | water + thiamine(1+) diphosphate(3-) → hydron + hydrogenphosphate + thiamine(1+) monophosphate(2-) | cytosol | 3.6.1, 3.6.1.-, 3.6.1.15 | DHOJBIPI_02967 | -
riboflavin synthase | 2 6,7-dimethyl-8-(1-D-ribityl)lumazine → 5-amino-6-(D-ribitylamino)uracil + riboflavin | cytosol | 2.5.1.9 | DHOJBIPI_02374 | -
hydroxymethylpyrimidine kinase (ATP) | 4-amino-5-hydroxymethyl-2-methylpyrimidine + ATP(4-) → 4-amino-2-methyl-5-phosphonatooxymethylpyrimidine(2-) + ADP(3-) + hydron | cytosol | 2.7.1.49 | DHOJBIPI_01782 or DHOJBIPI_01470 | -
phosphomethylpyrimidine kinase | 4-amino-2-methyl-5-phosphonatooxymethylpyrimidine(2-) + ATP(4-) → 4-amino-2-methyl-5-diphosphonatooxymethylpyrimidine(3-) + ADP(3-) | cytosol | 2.7.4.7 | DHOJBIPI_01782 | -
2-Methyl-4-amino-5-hydroxymethylpyrimidine diphosphatase | 4-amino-2-methyl-5-diphosphonatooxymethylpyrimidine(3-) + water → 4-amino-2-methyl-5-phosphonatooxymethylpyrimidine(2-) + hydron + hydrogenphosphate | cytosol | - | DHOJBIPI_03851 or DHOJBIPI_02967 | -
isochorismate synthase | chorismate(2-) ⇌ isochorismate(2-) | cytosol | 5.4.4.2 | DHOJBIPI_01625 | -
isochorismatase | water + isochorismate(2-) → 2,3-dihydroxy-2,3-dihydrobenzoate + pyruvate | cytosol | 3.3.2.1 | DHOJBIPI_03724 | -
glutamate-1-semialdehyde aminotransferase | (S)-4-amino-5-oxopentanoic acid ⇌ 5-aminolevulinic acid | cytosol | 5.4.3.8 | DHOJBIPI_04145 | -
porphobilinogen synthase | 2 5-aminolevulinic acid → 2 water + hydron + porphobilinogen(1-) | cytosol | 4.2.1.24 | DHOJBIPI_03928 | -
hydroxymethylbilane synthase | water + 4 porphobilinogen(1-) → preuroporphyrinogen(8-) + 4 ammonium | cytosol | 2.5.1.61, 4.3.1.8 | DHOJBIPI_04970 | -
uroporphyrinogen-III synthase | preuroporphyrinogen(8-) → water + uroporphyrinogen III(8-) | cytosol | 4.2.1.75 | DHOJBIPI_04971 | -
uroporphyrinogen methyltransferase | 2 (S)-S-adenosyl-L-methionine + uroporphyrinogen III(8-) → 2 S-adenosyl-L-homocysteine zwitterion + precorrin-2(7-) + hydron | cytosol | 2.1.1.107 | DHOJBIPI_00444 | -
4-amino-4-deoxychorismate synthase | chorismate(2-) + L-glutamine → 4-amino-4-deoxychorismate(1-) + L-glutamate(1-) | cytosol | 2.6.1.85 | DHOJBIPI_02172 and DHOJBIPI_00452 | -
4-aminobenzoate synthase | 4-amino-4-deoxychorismate(1-) → 4-aminobenzoate + hydron + pyruvate | cytosol | 4.1.3.38 | DHOJBIPI_03005 or DHOJBIPI_04718 | -
dihydropteroate synthase | 4-aminobenzoate + (2-amino-4-hydroxy-7,8-dihydropteridin-6-yl)methyl diphosphate(3-) → 7,8-dihydropteroate + diphosphate(3-) | cytosol | 2.5.1.15 | DHOJBIPI_00617 | -
dihydrofolate synthase | ATP(4-) + 7,8-dihydropteroate + L-glutamate(1-) → ADP(3-) + dihydrofolate(2-) + hydron + hydrogenphosphate | cytosol | 6.3.2.12, 6.3.2.17 | DHOJBIPI_01578 | -
p-aminobenzoyl-glutamate hydrolase | N-(4-aminobenzoyl)-L-glutamate + water ⇌ 4-aminobenzoate + L-glutamate(1-) | cytosol | - | DHOJBIPI_02719 and DHOJBIPI_02718 | -
gamma-glutamylcysteine synthetase | ATP(4-) + L-cysteine zwitterion + L-glutamate(1-) → ADP(3-) + L-gamma-glutamyl-L-cysteinate(1-) + hydron + hydrogenphosphate | cytosol | 6.3.2.2 | DHOJBIPI_01229 | -
glutathione synthetase | ATP(4-) + L-gamma-glutamyl-L-cysteinate(1-) + glycine → ADP(3-) + glutathionate(1-) + hydron + hydrogenphosphate | cytosol | 6.3.2.3 | DHOJBIPI_00942 | -
nicotinamide-nucleotide amidase | water + NMN(-) → ammonium + nicotinate D-ribonucleotide(2-) | cytosol | 3.5.1.42 | DHOJBIPI_01215 | -
NAD synthase (nh3) | ATP(4-) + deamido-NAD(2-) + ammonium → adenosine 5'-monophosphate(2-) + hydron + NAD(1-) + diphosphate(3-) | cytosol | 6.3.1.5, 6.3.5.1 | DHOJBIPI_02246 | -
1-Deoxy-D-xylulose kinase | ATP(4-) + 1-deoxy-D-xylulose → ADP(3-) + 1-deoxy-D-xylulose 5-phosphate(2-) + hydron | cytosol | 2.7.1 | DHOJBIPI_00205 | -
3-methyl-2-oxobutanoate hydroxymethyltransferase | 3-methyl-2-oxobutanoate + water + (6R)-5,10-methylenetetrahydrofolate(2-) → 2-dehydropantoate + (6S)-5,6,7,8-tetrahydrofolate(2-) | cytosol | 2.1.2.11 | DHOJBIPI_04165 | -
thiamine kinase | ATP(4-) + thiamine(1+) → ADP(3-) + hydron + thiamine(1+) monophosphate(2-) | cytosol | 2.7.1.89 | DHOJBIPI_02995 | -
Chorismate pyruvate lyase | chorismate(2-) → 4-hydroxybenzoate + pyruvate | cytosol | 4.1.3.40 | DHOJBIPI_04718 or DHOJBIPI_03005 | -
L-aspartate oxidase | L-aspartate(1-) + ubiquinone-8 → hydron + iminoaspartate + ubiquinol-8 | cytosol | - | DHOJBIPI_01318 | -
quinolinate synthase | glycerone phosphate(2-) + iminoaspartate → 2 water + hydrogenphosphate + quinolinate(2-) | cytosol | 2.5.1.72 | DHOJBIPI_03572 | -
L-aspartate oxidase | L-aspartate(1-) + fumarate(2-) → hydron + iminoaspartate + succinate(2-) | cytosol | 1.5.99 | DHOJBIPI_01318 | -
L-aspartate oxidase | L-aspartate(1-) + menaquinone-8 → hydron + iminoaspartate + menaquinol-8 | cytosol | - | DHOJBIPI_01318 | -
L-aspartate oxidase | L-aspartate(1-) + dioxygen → hydrogen peroxide + hydron + iminoaspartate | cytosol | 1.4.3.16 | DHOJBIPI_01318 | -
2,3-dihydroxybenzoylserine hydrolase | N-(2,3-dihydroxybenzoyl)-L-serinate + water → 2,3-dihydroxybenzoate + L-serine | cytosol | - | - | -
NMN nucleosidase | water + NMN(-) → hydron + nicotinamide + D-ribofuranose 5-phosphate(2-) | cytosol | 3.2.2.14 | - | -
adenosylmethionine-8-amino-7-oxononanoate transaminase | (8S)-8-amino-7-oxononanoic acid zwitterion + (S)-S-adenosyl-L-methionine ⇌ S-adenosyl-4-methylthio-2-oxobutanoate + (7R,8S)-7,8-diammoniononanoate | cytosol | 2.6.1.62 | DHOJBIPI_03488 | -
dethiobiotin synthase | ATP(4-) + carbon dioxide + (7R,8S)-7,8-diammoniononanoate → ADP(3-) + (4R,5S)-dethiobiotin(1-) + 3 hydron + hydrogenphosphate | cytosol | 6.3.3.3 | DHOJBIPI_03484 | -
glutathione hydralase (periplasmic) | glutathionate(1-) + water → L-cysteinylglycine zwitterion + L-glutamate(1-) | periplasm | 3.4.19, 3.4.19.13 | DHOJBIPI_00364 | -
Malonyl-CoA methyltransferase | (S)-S-adenosyl-L-methionine + malonyl-CoA(5-) → S-adenosyl-L-homocysteine zwitterion + malonyl-CoA methyl ester(4-) | cytosol | - | DHOJBIPI_03485 | -
tyrosine lyase | (S)-S-adenosyl-L-methionine + NADPH(4-) + L-tyrosine → p-cresol + 5'-deoxyadenosine + dehydroglycinate + hydron + L-methionine + NADP(3-) | cytosol | 4.1.99.19 | DHOJBIPI_04773 | -
carboxy-S-adenosyl-L-methionine synthase | (S)-S-adenosyl-L-methionine + prephenate(2-) → S-adenosyl-S-carboxymethyl-L-homocysteine dizwitterion + water + keto-phenylpyruvate | cytosol | - | DHOJBIPI_02045 | -
4-Hydroxy-L-threonine kinase | 4-hydroxy-L-threonine + ATP(4-) → ADP(3-) + hydron + 4-(phosphonatooxy)-L-threonine(2-) | cytosol | 2.7.1 | DHOJBIPI_04290 | -
GTP cyclohydrolase II (25drapp) | GTP(4-) + 3 water → 2,5-diamino-6-(1-D-ribosylamino)pyrimidin-4(3H)-one 5'-phosphate(2-) + formate + 2 hydron + diphosphate(3-) | cytosol | 3.5.4.25 | DHOJBIPI_02780 | -
GTP diphosphokinase | ATP(4-) + GTP(4-) → adenosine 5'-monophosphate(2-) + guanosine 3'-diphosphate 5'-triphosphate(7-) + hydron | cytosol | 2.7.6.5 | DHOJBIPI_01120 | -
guanosine 3'-diphosphate 5'-triphosphate 3'-diphosphatase | guanosine 3'-diphosphate 5'-triphosphate(7-) + water → GTP(4-) + diphosphate(3-) | cytosol | 3.1.7.2 | DHOJBIPI_00117 | -
GTP cyclohydrolase I | GTP(4-) + water → 7,8-dihydroneopterin 3'-triphosphate(4-) + formate + hydron | cytosol | 3.5.4.16 | DHOJBIPI_01729 | -
Dihydroneopterin triphosphate pyrophosphatase | 7,8-dihydroneopterin 3'-triphosphate(4-) + water → 7,8-dihydroneopterin 3'-phosphate(2-) + hydron + diphosphate(3-) | cytosol | 3.6.1.67 | DHOJBIPI_02116 or DHOJBIPI_04198 | -
dihydroneopterin triphosphate 2'-epimerase | 7,8-dihydroneopterin 3'-triphosphate(4-) ⇌ 7,8-dihydromonapterin 3-triphosphate(4-) | cytosol | 5.1.99. | DHOJBIPI_01590 | -
6-carboxy-5,6,7,8-tetrahydropterin synthase | 7,8-dihydroneopterin 3'-triphosphate(4-) + water → acetaldehyde + 5,6,7,8-tetrahydropterin-6-carboxylate + hydron + triphosphate(4-) | cytosol | 4.1.2.50 | DHOJBIPI_01139 | -
guanosine-3',5'-bis(diphosphate) 3'-diphosphatase | water + guanosine 3',5'-bis(diphosphate)(6-) → GDP(3-) + diphosphate(3-) | cytosol | 3.1.7.2 | DHOJBIPI_00117 | -
GDP diphosphokinase | ATP(4-) + GDP(3-) → adenosine 5'-monophosphate(2-) + hydron + guanosine 3',5'-bis(diphosphate)(6-) | cytosol | 2.7.6.5 | DHOJBIPI_01120 or DHOJBIPI_00117 | -

Subsystem: Cofactor and Prosthetic Group Biosynthesis